Aminoacyl-tRNA biosynthesis in Streptococcus equi subsp. zooepidemicus (strain MGCS10565)
Subsystem of Path2Models BMID000000142049, a genome-scale metabolic model of Streptococcus equi subsp. zooepidemicus (strain MGCS10565). It holds 23 reactions and 24 genes.
The model assigns no subsystems; reactions are grouped by the KEGG pathway of their KEGG reaction, so a group may be only a fragment of its pathway. Arrows are two-way because the pipeline did not curate directions.

1. 10-Formyltetrahydrofolate:L-methionyl-tRNA N-formyltransferase, EC 2.1.2.9
   (6S)-5,6,7,8-tetrahydrofolate + N-formylmethionyl-tRNA(fMet) ⇌ 10-formyltetrahydrofolate(2-) + Met-tRNA(Met)  (intracellular)
   Genes: Sez_1559

2. L-Methionine:tRNAMet ligase (AMP-forming), EC 6.1.1.10
   H(+) + diphosphate(3-) + AMP + Met-tRNA(Met) ⇌ ATP + L-methionine zwitterion + tRNA(Met)  (intracellular)
   Genes: Sez_0516

3. L-Cysteine:tRNA(Cys) ligase (AMP-forming), EC 6.1.1.16
   H(+) + ATP + L-cysteine zwitterion + tRNA(Cys) ⇌ diphosphate(3-) + AMP + L-cysteinyl-tRNA(Cys)  (intracellular)
   Genes: Sez_1754

4. L-Isoleucine:tRNA(Ile) ligase (AMP-forming), EC 6.1.1.5
   H(+) + diphosphate(3-) + AMP + L-isoleucyl-tRNA(Ile) ⇌ L-isoleucine zwitterion + ATP + tRNA(Ile)  (intracellular)
   Genes: Sez_0602

5. L-Asparagine:tRNA(Asn) ligase (AMP-forming), EC 6.1.1.22
   H(+) + diphosphate(3-) + AMP + Asn-tRNA(Asn) ⇌ L-asparagine zwitterion + ATP + tRNA(Asn)  (intracellular)
   Genes: Sez_0728

6. L-Histidine:tRNA(His) ligase (AMP-forming), EC 6.1.1.21
   H(+) + diphosphate(3-) + AMP + L-histidyl-tRNA(His) ⇌ L-histidine zwitterion + ATP + tRNA(His)  (intracellular)
   Genes: Sez_1893

7. L-Phenylalanine:tRNA(Ala) ligase (AMP-forming), EC 6.1.1.20
   H(+) + diphosphate(3-) + AMP + L-phenylalanyl-tRNA(Phe) ⇌ ATP + tRNA(Phe) + L-phenylalanine  (intracellular)
   Genes: Sez_0805 or Sez_0806

8. glycine:tRNA(Gly) ligase (AMP-forming), EC 6.1.1.14
   H(+) + diphosphate(3-) + AMP + glycyl-tRNA(Gly) ⇌ glycine + ATP + tRNA(Gly)  (intracellular)
   Genes: Sez_0486 or Sez_0487

9. L-Aspartate:tRNA(Asp) ligase (AMP-forming), EC 6.1.1.12, 6.1.1.23
   ATP + L-aspartate(1-) + tRNA(Asp) ⇌ diphosphate(3-) + AMP + L-aspartyl-tRNA(Asn)  (intracellular)
   Genes: Sez_1892

10. Asp-tRNA(Asn):L-glutamine amido-ligase (ADP-forming), EC 6.3.5.6
   H2O + ATP + L-glutamine zwitterion + L-aspartyl-tRNA(Asn) ⇌ 2 H(+) + ADP + L-glutamate + Asn-tRNA(Asn) + phosphate  (intracellular)
   Genes: Sez_0389 or Sez_0390 or Sez_0391

11. Glu-tRNA(Gln):L-glutamine amido-ligase(ADP-forming), EC 6.3.5.7
   H2O + ATP + L-glutamine zwitterion + L-glutamyl-tRNA(Glu) ⇌ 2 H(+) + ADP + L-glutamate + Gln-tRNA(Gln) + phosphate  (intracellular)
   Genes: Sez_0389 or Sez_0390 or Sez_0391

12. L-Glutamate:tRNA(Gln) ligase (AMP-forming), EC 6.1.1.24
   H(+) + ATP + tRNA(Gln) + L-glutamate ⇌ diphosphate(3-) + AMP + L-glutamyl-tRNA(Glu)  (intracellular)
   Genes: Sez_0227

13. L-glutamate:tRNA(Glu) ligase (AMP-forming), EC 6.1.1.17, 6.1.1.24
   ATP + L-glutamate + tRNA(Glu) ⇌ diphosphate(3-) + AMP + L-glutamyl-tRNA(Glu)  (intracellular)
   Genes: Sez_0227

14. L-Serine:tRNA(Ser) ligase (AMP-forming), EC 6.1.1.11
   H(+) + diphosphate(3-) + AMP + L-seryl-tRNA(Ser) ⇌ ATP + L-serine + tRNA(Ser)  (intracellular)
   Genes: Sez_0418

15. L-serine:tRNASec ligase (AMP-forming), EC 6.1.1.11
   H(+) + ATP + L-serine + tRNA(Sec) ⇌ diphosphate(3-) + AMP + L-seryl-tRNA(Sec)  (intracellular)
   Genes: Sez_0418

16. L-Valine:tRNAVal ligase (AMP-forming), EC 6.1.1.9
   H(+) + diphosphate(3-) + AMP + L-valyl-tRNA(Val) ⇌ L-valine zwitterion + ATP + tRNA(Val)  (intracellular)
   Genes: Sez_1482

17. L-Alanine:tRNA(Ala) ligase (AMP-forming), EC 6.1.1.7
   H(+) + diphosphate(3-) + AMP + Ala-tRNA(Ala) ⇌ ATP + L-alanine zwitterion + tRNA(Ala)  (intracellular)
   Genes: Sez_0667

18. L-Lysine:tRNALys ligase (AMP-forming), EC 6.1.1.6
   H(+) + ATP + L-lysinium(1+) + MNXM95609 ⇌ diphosphate(3-) + AMP + L-lysyl-tRNA(Lys)  (intracellular)
   Genes: Sez_1346

19. L-Leucine:tRNA(Leu) ligase (AMP-forming), EC 6.1.1.4
   H(+) + diphosphate(3-) + AMP + Leu-tRNA(Leu) ⇌ L-leucine zwitterion + ATP + tRNA(Leu)  (intracellular)
   Genes: Sez_0166

20. L-Threonine:tRNA(Thr) ligase (AMP-forming), EC 6.1.1.3
   H(+) + diphosphate(3-) + AMP + L-threonyl-tRNA(Thr) ⇌ L-threonine zwitterion + ATP + tRNA(Thr)  (intracellular)
   Genes: Sez_1405

21. L-Tryptophan -tRNA(Trp) ligase (AMP-forming), EC 6.1.1.2
   H(+) + diphosphate(3-) + AMP + L-tryptophyl-tRNA(Trp) ⇌ ATP + tRNA(Trp) + L-tryptophan zwitterion  (intracellular)
   Genes: Sez_1954

22. L-Tyrosine:tRNA(Tyr) ligase (AMP-forming), EC 6.1.1.1
   H(+) + diphosphate(3-) + AMP + L-tyrosyl-tRNA(Tyr) ⇌ ATP + L-tyrosine zwitterion + tRNA(Tyr)  (intracellular)
   Genes: Sez_0106

23. L-proline:tRNA(Pro) ligase (AMP-forming), EC 6.1.1.15
   H(+) + diphosphate(3-) + AMP + L-prolyl-tRNA(Pro) ⇌ L-proline + ATP + tRNA(Pro)  (intracellular)
   Genes: Sez_1765